A KEGG organism pathway
Organism: Calothrix sp. NIES-3974 (Prokaryotes > Bacteria > Cyanobacteriota > Calothrix)
Projected from a reference pathway through KEGG orthologs, so not all of it need apply to this organism.

Interactions and regulation (reference wiring, genes placed by orthology):
NIES3974_24260 [penP]/NIES3974_10500 [penP]/NIES3974_13500 [penP] inhibits beta-Lactam antibiotics.
beta-Lactam antibiotics inhibits NIES3974_17270 [mrcA]/NIES3974_26210 [mrcA], NIES3974_45080 [mrdA] and NIES3974_09910 [ftsI].
beta-Lactam antibiotics indirectly activates NIES3974_21270 [ampG]/NIES3974_25070 [ampG].
NIES3974_21270 [ampG]/NIES3974_25070 [ampG] indirectly activates NIES3974_22200 [nagZ].

Genes:
NIES3974_21270: major facilitator transporter [K08218]
NIES3974_25070: major facilitator superfamily protein [K08218]
NIES3974_22200: glycoside hydrolase family 3 protein [K01207; EC 3.2.1.52]
NIES3974_24260: peptidoglycan glycosyltransferase [K17836; EC 3.5.2.6]
NIES3974_10500: peptidoglycan glycosyltransferase [K17836; EC 3.5.2.6]
NIES3974_13500: beta-lactamase [K17836; EC 3.5.2.6]
NIES3974_17270: penicillin-binding protein 1A [K05366; EC 2.4.99.28, 3.4.16.4]
NIES3974_26210: 1A family penicillin-binding protein [K05366; EC 2.4.99.28, 3.4.16.4]
NIES3974_45080: peptidoglycan glycosyltransferase [K05515; EC 3.4.16.4]
NIES3974_09910: penicillin-binding protein [K03587; EC 3.4.16.4]

Name of this pathway: beta-Lactam resistance - Calothrix sp. NIES-3974
KEGG pathway cals01501
Class: Human Diseases > Drug resistance: antimicrobial
